Cardiolipin Biosynthesis CL(18:4(6Z,9Z,12Z,15Z)/18:1(9Z)/22:5(4Z,7Z,10Z,13Z,16Z)/18:0) (SMP0297880)

Organism: Mus musculus
Category: Metabolite Pathway / Metabolic

Reactions among these elements:
1. Dihydroxyacetone phosphate + NADH => Glycerol 3-phosphate + NAD; catalysed by Glycerol-3-phosphate dehydrogenase [NAD(+)], cytoplasmic (Gpd1)
2. Stearidonoyl-CoA + Glycerol 3-phosphate => Coenzyme A + LysoPA(18:4(6Z,9Z,12Z,15Z)/0:0); catalysed by Glycerol-3-phosphate acyltransferase (Gpam)

Proteins:
Glycerol-3-phosphate dehydrogenase [NAD(+)], cytoplasmic (Gpd1, P13707); Glycerol-3-phosphate dehydrogenase [NAD(+)], cytoplasmic (Gpd1, Q5DTS5); 1-Acyl-sn-glycerol-3-phosphate acyltransferase epsilon (Agpat5, Q9D1E8); 1-acyl-sn-glycerol-3-phosphate acyltransferase epsilon (Agpat5, Q8CGN6); Phosphatidate cytidylyltransferase 2 (Cds2, Q99L43); Phosphatidate cytidylyltransferase 2 (Cds2, Q6NSU1); CDP-diacylglycerol--glycerol-3-phosphate 3-phosphatidyltransferase, mitochondrial (Pgs1, Q8BHF7); CDP-diacylglycerol--glycerol-3-phosphate 3-phosphatidyltransferase, mitochondrial (Pgs1, Q8R4R7); Phosphatidylglycerophosphatase and protein-tyrosine phosphatase 1 (Ptpmt1, Q66GT5); Phosphatidylglycerophosphatase and protein-tyrosine phosphatase 1 (Ptpmt1, Q9D622); Glycerol-3-phosphate acyltransferase; Cardiolipin synthase

Genes in the diagram:
Gpam, Crls1

Metabolites:
CDP-DG(22:5(4Z,7Z,10Z,13Z,16Z)/18:0); Coenzyme A; Cytidine monophosphate; Cytidine triphosphate; Dihydroxyacetone phosphate; Glycerol 3-phosphate; Hydrogen Ion; LysoPA(18:4(6Z,9Z,12Z,15Z)/0:0); NAD; NADH; Oleoyl-CoA; PA(18:4(6Z,9Z,12Z,15Z)/18:1(9Z)); PG(16:0/16:0); Phosphate; Pyrophosphate; Stearidonoyl-CoA; Water

Description:
Cardiolipin (CL) is an important component of the inner mitochondrial membrane where it constitutes about 20% of the total lipid composition. It is essential for the optimal function of numerous enzymes that are involved in mitochondrial energy metabolism (Wikipedia). Cardiolipin biosynthesis occurs mainly in the mitochondria, but there also exists an alternative synthesis route for CDP-diacylglycerol that takes place in the endoplasmic reticulum. This second route may supplement this pathway. All membrane-localized enzymes are coloured dark green in the image. First, dihydroxyacetone phosphate (or glycerone phosphate) from glycolysis is used by the cytosolic enzyme glycerol-3-phosphate dehydrogenase [NAD(+)] to synthesize sn-glycerol 3-phosphate. Second, the mitochondrial outer membrane enzyme glycerol-3-phosphate acyltransferase esterifies an acyl-group to the sn-1 position of sn-glycerol 3-phosphate to form 1-acyl-sn-glycerol 3-phosphate (lysophosphatidic acid or LPA). Third, the enzyme 1-acyl-sn-glycerol-3-phosphate acyltransferase converts LPA into phosphatidic acid (PA or 1,2-diacyl-sn-glycerol 3-phosphate) by esterifying an acyl-group to the sn-2 position of the glycerol backbone. PA is then transferred to the inner mitochondrial membrane to continue cardiolipin synthesis. Fourth, magnesium-dependent phosphatidate cytidylyltransferase catalyzes the conversion of PA into CDP-diacylglycerol. Fifth, CDP-diacylglycerol--glycerol-3-phosphate 3-phosphatidyltransferase synthesizes phosphatidylglycerophosphate (PGP). Sixth, phosphatidylglycerophosphatase and protein-tyrosine phosphatase dephosphorylates PGP to form phosphatidylglycerol (PG). Last, cardiolipin synthase catalyzes the synthesis of cardiolipin by transferring a phosphatidyl group from a second CDP-diacylglycerol to PG. It requires a divalent metal cation cofactor.

References:
PMID 3027100, PMID 3755721, PMID 3015943, PMID 1721057, PMID 16682971, PMID 16141072